One subsystem of Path2Models BMID000000140629, a genome-scale metabolic model of Nitrosomonas sp. (strain Is79A3): 24 reactions and 45 genes.
The model assigns no subsystems; reactions are grouped by the KEGG pathway of their KEGG reaction, so a group may be only a fragment of its pathway. Arrows are two-way because the pipeline did not curate directions.

- ADP + phosphate + succinyl-CoA(5-) ⇌ CoA + succinate(2-) + ATP in the intracellular. Succinate:CoA ligase (ADP-forming) (EC 6.2.1.4, 6.2.1.5), encoded by Nit79A3_1687 or Nit79A3_1688. KEGG R00405.
- H(+) + succinate(2-) + FAD ⇌ H(+) + FADH2 + fumarate(2-) in the intracellular. Succinate:(acceptor) oxidoreductase (EC 1.3.5.1, 1.3.99.1), encoded by Nit79A3_0845 or Nit79A3_2531 or Nit79A3_2532 or Nit79A3_2533. KEGG R00408.
- H2O + fumarate(2-) ⇌ (S)-malate in the intracellular. (S)-malate hydro-lyase (fumarate-forming) (EC 4.2.1.2), encoded by Nit79A3_2114 or MetaCyc_GH7H_2148_MONOMER. KEGG R01082.
- H(+) + NADH(2-) + oxaloacetate ⇌ NAD(+) + (S)-malate in the intracellular. (S)-malate:NAD+ oxidoreductase (EC 1.1.1.299, 1.1.1.37, 1.1.1.38), encoded by Nit79A3_1154. KEGG R00342.
- succinyl-CoA(5-) + (S)-malate ⇌ (S)-malyl-CoA + succinate(2-) in the intracellular. succinyl-CoA:malate CoA-transferase (EC 2.8.3.-), encoded by Nit79A3_0105 or Nit79A3_1687 or Nit79A3_1688. KEGG R00406.
- H(+) + NADH(2-) + acetoacetyl-CoA(4-) ⇌ (S)-3-hydroxybutanoyl-CoA(4-) + NAD(+) in the intracellular. (S)-3-Hydroxybutanoyl-CoA:NAD+ oxidoreductase (EC 1.1.1.157, 1.1.1.211, 1.1.1.35), encoded by Nit79A3_2981. KEGG R01975.
- H(+) + NADH(2-) + (6R)-5,10-methylenetetrahydrofolate ⇌ 5-methyltetrahydrofolate(2-) + NAD(+) in the intracellular. 5-methyltetrahydrofolate:NAD+ oxidoreductase (EC 1.5.1.20), encoded by Nit79A3_1910 or MetaCyc_GH7H_1937_MONOMER. KEGG R07168.
- H2O + cis-aconitate(3-) ⇌ isocitrate(3-) in the intracellular. isocitrate hydro-lyase (cis-aconitate-forming) (EC 4.2.1.3), encoded by Nit79A3_1347. KEGG R01900.
- CO(2) + 2-oxoglutarate + NADPH ⇌ NADP(+) + isocitrate(3-) in the intracellular. Isocitrate:NADP+ oxidoreductase (decarboxylating) (EC 1.1.1.42), encoded by Nit79A3_0151. KEGG R00267.
- (6R)-5,10-methylenetetrahydrofolate + NADP(+) ⇌ (6R)-5,10-methenyltetrahydrofolate + NADPH in the intracellular. 5,10-methylenetetrahydrofolate:NADP+ oxidoreductase (EC 1.5.1.5), encoded by Nit79A3_1908 or MetaCyc_GH7H_1935_MONOMER. KEGG R01220.
- H2O + (6R)-5,10-methenyltetrahydrofolate ⇌ H(+) + 10-formyltetrahydrofolate(2-) in the intracellular. 5,10-Methenyltetrahydrofolate 5-hydrolase (decyclizing) (EC 3.5.4.9, 6.3.4.3), encoded by Nit79A3_1908 or MetaCyc_GH7H_1935_MONOMER. KEGG R01655.
- ATP + formate + (6S)-5,6,7,8-tetrahydrofolate ⇌ 10-formyltetrahydrofolate(2-) + ADP + phosphate in the intracellular. Formate:tetrahydrofolate ligase (ADP-forming) (EC 3.5.4.9, 6.3.4.3), encoded by Nit79A3_0522 or Nit79A3_1566 or Nit79A3_2208. KEGG R00943.
- H2O + cis-aconitate(3-) ⇌ citrate in the intracellular. citrate hydro-lyase (cis-aconitate-forming) (EC 4.2.1.3, 4.2.1.4), encoded by Nit79A3_1347 or MetaCyc_GH7H_1366_MONOMER. KEGG R01325.
- CoA + citrate + ATP ⇌ acetyl-CoA(4-) + oxaloacetate + ADP + phosphate in the intracellular. acetyl-CoA:oxaloacetate C-acetyltransferase [(pro-S)-carboxymethyl-forming, ADP-phosphorylating] (EC 2.3.3.8, 4.1.3.6), encoded by Nit79A3_0847 or Nit79A3_0103. KEGG R00352.
- diphosphate(3-) + AMP + acetyl-CoA(4-) ⇌ CoA + acetate + ATP in the intracellular. Acetate:CoA ligase (AMP-forming) (EC 6.2.1.1), encoded by Nit79A3_2074 or MetaCyc_GH7H_2108_MONOMER. KEGG R00235.
- acetyl phosphate(2-) + ADP ⇌ acetate + ATP in the intracellular. ATP:acetate phosphotransferase (EC 2.7.2.1, 2.7.2.15), encoded by Nit79A3_0035 or MetaCyc_GH7H_35_MONOMER. KEGG R00315.
- CoA + acetoacetyl-CoA(4-) ⇌ 2 acetyl-CoA(4-) in the intracellular. Acetyl-CoA:acetyl-CoA C-acetyltransferase (EC 2.3.1.16, 2.3.1.9), encoded by Nit79A3_0365. KEGG R00238.
- H(+) + malonyl-CoA(5-) + ADP + phosphate ⇌ acetyl-CoA(4-) + ATP + bicarbonate in the intracellular. Acetyl-CoA:carbon-dioxide ligase (ADP-forming) (EC 6.4.1.2), encoded by Nit79A3_0599 or Nit79A3_2468 or Nit79A3_2735 or Nit79A3_2736. KEGG R00742.
- pyruvate + ATP + bicarbonate ⇌ H(+) + oxaloacetate + ADP + phosphate in the intracellular. Pyruvate:carbon-dioxide ligase (ADP-forming) (EC 6.4.1.1), encoded by Nit79A3_0623. KEGG R00344.
- H(+) + oxaloacetate + phosphate ⇌ CO(2) + H2O + phosphoenolpyruvate in the intracellular. phosphate:oxaloacetate carboxy-lyase (adding phosphate;phosphoenolpyruvate-forming) (EC 4.1.1.31), encoded by Nit79A3_0126. KEGG R00345.
- H(+) + CO(2) + reduced ferredoxin + acetyl-CoA(4-) ⇌ CoA + oxidized ferredoxin + pyruvate in the intracellular. pyruvate:ferredoxin 2-oxidoreductase (CoA-acetylating) (EC 1.2.7.-, 1.2.7.1), encoded by Nit79A3_1906 or Nit79A3_1907 or Nit79A3_1949 or Nit79A3_3046 or Nit79A3_3071. KEGG R01196.
- 2 H(+) + CO(2) + 2 reduced ferredoxin + succinyl-CoA(5-) ⇌ CoA + 2 oxidized ferredoxin + 2-oxoglutarate in the intracellular. 2-oxoglutarate:ferredoxin oxidoreductase (decarboxylating) (EC 1.2.7.3), encoded by Nit79A3_0848 or Nit79A3_0849 or Nit79A3_1949 or Nit79A3_3046 or Nit79A3_3071. KEGG R01197.
- H2O + pyruvate + ATP ⇌ 2 H(+) + AMP + phosphoenolpyruvate + phosphate in the intracellular. ATP:pyruvate,water phosphotransferase (EC 2.7.9.2), encoded by Nit79A3_3233 or Nit79A3_0458 or Nit79A3_1124 or MetaCyc_GH7H_3268_MONOMER. KEGG R00199.
- CoA + acetyl phosphate(2-) ⇌ acetyl-CoA(4-) + phosphate in the intracellular. acetyl-CoA:phosphate acetyltransferase (EC 2.3.1.8), no gene assigned. KEGG R00230.

Genes: Nit79A3_2074, MetaCyc_GH7H_2108_MONOMER, Nit79A3_1687, Nit79A3_1688, Nit79A3_2114, MetaCyc_GH7H_2148_MONOMER, Nit79A3_1347, MetaCyc_GH7H_1366_MONOMER, Nit79A3_1154, Nit79A3_0623, Nit79A3_2981, Nit79A3_0365, Nit79A3_0035, MetaCyc_GH7H_35_MONOMER, Nit79A3_0151, Nit79A3_0126, Nit79A3_3233, Nit79A3_0458, Nit79A3_1124, MetaCyc_GH7H_3268_MONOMER, Nit79A3_0599, Nit79A3_2468, Nit79A3_2735, Nit79A3_2736, Nit79A3_0845, Nit79A3_2531, Nit79A3_2532, Nit79A3_2533, Nit79A3_1910, MetaCyc_GH7H_1937_MONOMER, Nit79A3_1908, MetaCyc_GH7H_1935_MONOMER, Nit79A3_0522, Nit79A3_1566, Nit79A3_2208, Nit79A3_1906, Nit79A3_1907, Nit79A3_1949, Nit79A3_3046, Nit79A3_3071, Nit79A3_0847, Nit79A3_0103, Nit79A3_0848, Nit79A3_0849, Nit79A3_0105

Subsystem: Carbon fixation pathways in prokaryotes